Cysteine and methionine metabolism in Bartonella quintana str. Toulouse
Subsystem of 283165.4 (emmamglass/PATHGENN), a genome-scale metabolic model of Bartonella quintana str. Toulouse. It holds 13 reactions and 11 genes.
The model file names no subsystems; reactions are grouped by the subsystem or pathway that their identifiers have in BiGG, VMH, KEGG or MetaCyc, so a group may be only a fragment of its pathway.
Gene identifiers with a prefix, such as bfm:BP422_16595, appear to be sequence matches in KEGG and can belong to other species.

- 5-Methylthioadenosine + H2O <-> 5-Methylthio-D-ribose + Adenine in the cytosol. 5'-methylthioadenosine nucleosidase (EC 3.2.2.16, 3.2.2.9), encoded by bfm:BP422_16595.
- H2O + S-Adenosyl-homocysteine <-> S-Ribosylhomocysteine + Adenine in the cytosol. S-Adenosyl-L-homocysteine homocysteinylribohydrolase (EC 3.2.2.9), encoded by bfm:BP422_16595.
- L-Serine <-> Dehydroalanine + H2O in the cytosol. L-Serine hydro-lyase (deaminating) (EC 4.3.1.17), encoded by bqu:BQ07090.
- (2R)-3-Sulfolactate + NAD <-> NADH + H+ + 3-Sulfopyruvate in the cytosol. (R)-2-hydroxyacid:NAD+ oxidoreductase (EC 1.1.1.272, 1.1.1.337), encoded by bqu:BQ13450.
- L-Cysteate + 2-Oxoglutarate <-> 3-Sulfopyruvate + L-Glutamate in the cytosol. L-Cysteate:2-oxoglutarate aminotransferase (EC 2.6.1.1), encoded by bqu:BQ09260.
- 3-Sulfinoalanine + 2-Oxoglutarate <-> 3-Sulfinopyruvate + L-Glutamate in the cytosol. 3-Sulfino-L-Alanine:2-Oxoglutarate Aminotransferase (EC 2.6.1.1), encoded by bqu:BQ09260.
- Mercaptopyruvate + L-Glutamate <-> L-Cysteine + 2-Oxoglutarate in the cytosol. CGT (EC 2.6.1.1, 2.6.1.3), encoded by bqu:BQ09260.
- H2S + O-Acetyl-L-serine -> Acetate + L-Cysteine in the cytosol. Cysteine Synthase (EC 2.5.1.47, 2.5.1.65), encoded by thap:FNC98_15825.
- H2O + S-Adenosyl-homocysteine <-> Homocysteine + Adenosine in the cytosol. ADENOSYLHOMOCYSTEINASE-RXN (EC 3.3.1.1), encoded by bqu:BQ00290.
- 5-Methyltetrahydrofolate + Homocysteine <-> L-Methionine + Tetrahydrofolate in the cytosol. 5-Methyltetrahydrofolate:L-homocysteine S-methyltransferase (EC 2.1.1.13), encoded by daa:AKL17_2636.
- H2O + L-Methionine -> MTTL + NH3 + 2-Oxobutyrate in the cytosol. L-Methionine methanethiol-lyase (deaminating) (EC 4.4.1.11), encoded by cbi:CLJ_B0032.
- H2O + ATP + L-Methionine -> Phosphate + PPi + S-Adenosyl-L-methionine + H+ in the cytosol. Methionine Adenosyltransferase (EC 2.5.1.6), encoded by bqu:BQ02080.
- DNA cytosine + S-Adenosyl-L-methionine <-> DNA 5-methylcytosine + S-Adenosyl-homocysteine + H+ in the cytosol. DNA (cytosine-5-)-methyltransferase (EC 2.1.1.37), encoded by ank:AnaeK_3948 or gle:CJD39_08640.